One subsystem of AGORA 1.03 Odoribacter laneus YIT 12061, a genome-scale metabolic model of Odoribacter laneus YIT 12061: 5 reactions and 7 genes.

1. Alpha-galactosidase (EC 3.2.1.22)
   H2O + mannotriose (beta-1,4) ⇌ D-Galactose + Melibiose  (cytosol)
   Genes: g.27487.CDS.154 or g.27487.CDS.1650

2. a-galactosidase (stachyose)
   H2O + Stachyose ⇌ D-Galactose + Raffinose  (cytosol)
   Genes: g.27487.CDS.154 or g.27487.CDS.1650

3. Raffinose galactohydrolase, EC 3.2.1, 3.2.1.22
   H2O + Raffinose → D-Galactose + Sucrose  (cytosol)
   Genes: g.27487.CDS.154 or g.27487.CDS.1650

4. sucrose hydrolyzing enzyme, EC 2.4.1.10, 2.4.1.4, 2.4.1.9
   H2O + Sucrose → D-Fructose + D-glucose  (cytosol)
   Genes: g.27487.CDS.2275 or (g.27487.CDS.1761 or g.27487.CDS.2407 or g.27487.CDS.1009 or g.27487.CDS.1926)

5. a-galactosidase (melibiose), EC 3.2.1.22
   H2O + Melibiose → D-Galactose + D-glucose  (cytosol)
   Genes: g.27487.CDS.1650 or g.27487.CDS.154

Genes: g.27487.CDS.1650, g.27487.CDS.154, g.27487.CDS.2275, g.27487.CDS.1761, g.27487.CDS.2407, g.27487.CDS.1009, g.27487.CDS.1926

Subsystem: Plant polysaccharide degradation